SRR9274648.asm1 (Gibbons-Lab/2021_microbiome_course_data): Sterol Biosynthesis
Organism: an organism or community that the file does not name
4 reactions and 1 gene.
The model file names no subsystems; reactions are grouped by the subsystem or pathway that their identifiers have in BiGG, VMH, KEGG or MetaCyc, so a group may be only a fragment of its pathway.

reaction | equation | compartment | EC | gene rule | PMID
HMGCOAR: Hydroxymethylglutaryl CoA reductase | CoA + R Mevalonate + 2 NADP+ <=> 2 H+ + Hydroxymethylglutaryl CoA + 2 NADPH | cytosol | 1.1.1.34 | - | -
MEVK1: Mevalonate kinase  atp | ATP + R Mevalonate => R 5 Phosphomevalonate + ADP + H+ | cytosol | 2.7.1.36 | k141_15_30 | -
PMEVK: Phosphomevalonate kinase | R 5 Phosphomevalonate + ATP => R 5 Diphosphomevalonate + ADP | cytosol | 2.7.4.2 | - | -
DPMVD: Diphosphomevalonate decarboxylase | R 5 Diphosphomevalonate + ATP => ADP + CO2 + Isopentenyl diphosphate + Phosphate | cytosol | 4.1.1.33 | - | -